AGORA2 Escherichia coli DEC1A: Reactions with no subsystem
Organism: Escherichia coli DEC1A
39 reactions and 18 genes.

1. ATP synthase (four protons for one ATP), periplasmatic (ATPS4pp)
   ADP [cytosol] + 4 H+ [periplasm] + phosphate [cytosol] => ATP [cytosol] + H2O [cytosol] + 3 H+ [cytosol]

2. cytochrome oxidase bd (ubiquinol-8: 2 protons), periplasmatic (CYTBDpp)
   2 H+ [cytosol] + 0.5 O2 [cytosol] + Ubiquinol-8 [cytosol] => H2O [cytosol] + 2 H+ [periplasm] + Ubiquinone-8 [cytosol]

3. formate dehydrogenase (quinone-8: 2 protons), periplasmatic (FDH2pp)
   Formate [cytosol] + 3 H+ [cytosol] + Ubiquinone-8 [cytosol] => CO2 [cytosol] + 2 H+ [periplasm] + Ubiquinol-8 [cytosol]

4. FMNH2-dependent monooxygenase (FDMO), EC 1.14.14.5
   Reduced FMN + Isethionic acid + O2 => FMN + glycolaldehyde + H2O + H+ + Sulfite  (cytosol)
   Genes: WP_000055990.1 or BE46_RS18315

5. FMNH2-dependent monooxygenase (methanesulfonate) (FDMO2), EC 1.14.14.34, 1.14.14.5, 1.14.14.
   Reduced FMN + methanesulfonate + O2 => formaldehyde + FMN + H2O + H+ + Sulfite  (cytosol)
   Genes: BE46_RS18315 or WP_000055990.1

6. FMNH2-dependent monooxygenase (ethanesulfonate) (FDMO3)
   ethanesulfonate + Reduced FMN + O2 => Acetaldehyde + FMN + H2O + H+ + Sulfite  (cytosol)
   Genes: WP_000055990.1 or BE46_RS18315

7. FMNH2-dependent monooxygenase (butanesulfonate) (FDMO4), EC 1.14.14.5
   butanesulfonate + Reduced FMN + O2 => Butanal + FMN + H2O + H+ + Sulfite  (cytosol)
   Genes: BE46_RS18315 or WP_000055990.1

8. FMN-dependent monooxygenase (hexanesulfonate) (FDMO5)
   Reduced FMN + hexanesulfonate + O2 => FMN + H2O + H+ + hexanal + Sulfite  (cytosol)
   Genes: BE46_RS18315 or WP_000055990.1

9. FMNH2-dependent monooxygenase (sulfoacetate) (FDMO6)
   Reduced FMN + O2 + sulfoacetate => FMN + glyoxylate + H2O + H+ + Sulfite  (cytosol)
   Genes: WP_000055990.1 or BE46_RS18315

10. Fe2 NAD oxidoreductase (FE2DH)
   2 Fe2+ + H+ + NAD+ <=> 2 Fe3+ + NADH  (cytosol)
   Genes: BE46_RS19065

11. bio1
   0.0030965 10-Formyltetrahydrofolate + 0.0030965 2-Demethylmenaquinone 8 + 0.0030965 5-Methyltetrahydrofolate + 0.0030965 acyl carrier protein + 0.025011 Peptidoglycan polymer (n subunits) + 0.0030965 Adenosylcobalamin + 0.42793 L-alanine + 0.0030965 S-Adenosyl-L-methionine + 0.2467 L-arginine + 0.20083 L-asparagine + 0.20083 L-aspartate + 40.1102 ATP + 0.0030965 calcium(2+) + 0.0030965 Chloride + 0.010648 cardiolipin (tetraoctadecanoyl, n-C18:0) + 0.010648 cardiolipin (14-methyl-hexadecanoyl, anteiso-C17) + 0.010648 cardiolipin (15-methyl-hexadecanoyl, iso-C17) + 0.0030965 CoA + 0.0030965 Co2+ + 0.025011 core oligosaccharide lipid A + 0.084104 CTP + 0.0030965 Cu2+ + 0.076147 L-cysteine + 0.015892 dATP + 0.016149 dCTP + 0.016149 dGTP + DNA replication + 0.02504 dTDP-L-rhamnose + 0.015892 dTTP + 0.0030965 FAD + 0.0030965 Fe2+ + 0.0030965 Fe3+ + 0.21909 L-glutamine + 0.21909 L-glutamate + 0.50987 Glycine + 0.0030965 Reduced glutathione + 0.13541 GTP + 35.5403 H2O + 0.079264 L-histidine + 0.2418 L-isoleucine + 0.0030965 potassium + 0.02504 KDO(2)-lipid IV(A) with laurate + 0.37539 L-leucine + 0.28544 L-lysine + 0.1278 L-methionine + 0.0030965 magnesium + 0.0030965 Mn2+ + 0.0030965 Menaquinone 8 + 0.0030965 NAD+ + 0.0030965 NADP+ + 0.010648 phosphatidylethanolamine (dioctadecanoyl, n-C18:0) + 0.010648 Phosphatidylethanolamine (14-methyl-hexadecanoyl, anteiso-C17) + 0.010648 Phosphatidylethanolamine (15-methyl-hexadecanoyl, iso-C17) + 0.010648 Phosphatidylglycerol (dioctadecanoyl, n-C18:0) + 0.010648 Phosphatidylglycerol (14-methyl-hexadecanoyl, anteiso-C17) + 0.010648 Phosphatidylglycerol (15-methyl-hexadecanoyl, iso-C17) + 0.15452 L-phenylalanine + 0.0030965 Protoheme + 0.18435 L-proline + Protein biosynthesis + 0.0030965 Putrescine + 0.0030965 Pyridoxal 5-phosphate + 0.0030965 Ubiquinone-8 + 0.0030965 Riboflavin + RNA transcription + 0.17946 L-serine + 0.0030965 Siroheme + 0.0030965 sulfate + 0.0030965 Spermidine + 0.0030965 5,6,7,8-Tetrahydrofolate + 0.0030965 Thiamine diphosphate + 0.21107 L-threonine + 0.047202 L-tryptophan + 0.12068 L-tyrosine + 0.025011 Undecaprenyl diphosphate + 0.090832 UTP + 0.35223 L-valine + 0.0030965 Zinc => 0.025011 Peptidoglycan polymer (n-1 subunits) + 40 ADP + 0.0030965 apoprotein + Produced biomass + 0.0030965 Cobinamide + 0.0030965 5,6-Dimethylbenzimidazole + 40 H+ + 39.9969 phosphate + 0.4846 Diphosphate  (cytosol)

12. flavin reductase (NAD) (FLVRx), EC 1.5.1.36, 1.5.1.41
   H+ + NADH + Riboflavin => NAD+ + Reduced riboflavin  (cytosol)
   Genes: BE46_RS20250

13. frdo (FRDO), EC 1.18.1.2
   Reduced ferredoxin + NADP+ => Oxidized ferredoxin + H+ + NADPH  (cytosol)
   Genes: WP_000796345.1 or BE46_RS03125

14. hydrogen:ferredoxin oxidoreductase (HYD4), EC 1.12.7.2
   Reduced ferredoxin => Oxidized ferredoxin + Hydrogen  (cytosol)

15. hydrogenase (ubiquinone-8: 2 protons), periplasmatic (HYD1pp)
   Hydrogen [cytosol] + 2 H+ [cytosol] + Ubiquinone-8 [cytosol] => 2 H+ [periplasm] + Ubiquinol-8 [cytosol]

16. Hydrogenase (menaquinone8: 2 protons), periplasmatic (HYD2pp)
   Hydrogen [cytosol] + 2 H+ [cytosol] + Menaquinone 8 [cytosol] => 2 H+ [periplasm] + Menaquinol 8 [cytosol]

17. Cytochrome oxidase, proton pump (Menaquinol), periplasmatic (CYOmqpp)
   4 H+ [cytosol] + Menaquinol 8 [cytosol] + 0.5 O2 [cytosol] => H2O [cytosol] + 4 H+ [periplasm] + Menaquinone 8 [cytosol]

18. NADH dehydrogenase (menaquinone-8 & 0 protons) (NADH10), EC 1.6.5.3
   H+ + Menaquinone 8 + NADH => Menaquinol 8 + NAD+  (cytosol)
   Genes: BE46_RS17470 or WP_001340043.1

19. cytochrome oxidase bd (menaquinol-8: 2 protons), periplasmatic (CYTBD2pp)
   2 H+ [cytosol] + Menaquinol 8 [cytosol] + 0.5 O2 [cytosol] => H2O [cytosol] + 2 H+ [periplasm] + Menaquinone 8 [cytosol]

20. Dimethyl sulfoxide reductase (Menaquinol 8) (DMSOR1), EC 1.8.5.3
   Dimethyl sulfoxide + Menaquinol 8 => Dimethyl sulfide + H2O + Menaquinone 8  (cytosol)
   Genes: BE46_RS18505 and BE46_RS18500 and BE46_RS18495

21. Dimethyl sulfoxide reductase (Menaquinol), periplasmatic (DMSORmqpp)
   Dimethyl sulfoxide [periplasm] + Menaquinol 8 [cytosol] => Dimethyl sulfide [periplasm] + H2O [periplasm] + Menaquinone 8 [cytosol]

22. Ammonia-forming cytochrome c nitrite reductase, periplasmic (Menaquinol), periplasmatic (NO2rPmqpp)
   2 H+ [periplasm] + 3 Menaquinol 8 [cytosol] + Nitrite [periplasm] => 2 H2O [periplasm] + 3 Menaquinone 8 [cytosol] + Ammonium [periplasm]

23. Nitrate reductase (Menaquinol-8), periplasmatic (NO3R2pp)
   2 H+ [cytosol] + Menaquinol 8 [cytosol] + Nitrate [cytosol] => H2O [cytosol] + 2 H+ [periplasm] + Menaquinone 8 [cytosol] + Nitrite [cytosol]

24. Cytochrome c nitrite reductase (NTRIR5), EC 1.7.2.2
   6 Ferricytochrome c + 2 H2O + Ammonium <=> 6 Ferrocytochrome C + 8 H+ + Nitrite  (cytosol)
   Genes: BE46_RS00845 or BE46_RS28840

25. Respiratory nitrate reductase, periplasmic (Menaquinol), periplasmatic (NO3rPmqpp)
   Menaquinol 8 [cytosol] + Nitrate [periplasm] => H2O [periplasm] + Menaquinone 8 [cytosol] + Nitrite [periplasm]

26. Ammonia-forming cytochrome c nitrite reductase, periplasmic (Ubiquinol), periplasmatic (NO2rPuqpp)
   2 H+ [periplasm] + Nitrite [periplasm] + 3 Ubiquinol-8 [cytosol] => 2 H2O [periplasm] + Ammonium [periplasm] + 3 Ubiquinone-8 [cytosol]

27. Trimethylamine N-oxide reductase (menaquinol 8) (TMAOR1), EC 1.6.6.9
   H+ + Menaquinol 8 + Trimethylamine N-oxide => H2O + Menaquinone 8 + trimethylamine  (cytosol)
   Genes: BE46_RS18495 and BE46_RS18505 and BE46_RS18500

28. Trimethylamine N-oxide reductase menaquinol 8 (extracellular) irreversible, periplasmatic (TMAOR1epp)
   H+ [periplasm] + Menaquinol 8 [cytosol] + Trimethylamine N-oxide [periplasm] => H2O [periplasm] + Menaquinone 8 [cytosol] + trimethylamine [periplasm]

29. Trimethylamine N-oxide reductase demethylmenaquinol 8 (extracellular), periplasmatic (TMAOR2epp)
   2-Demethylmenaquinol 8 [cytosol] + H+ [periplasm] + Trimethylamine N-oxide [periplasm] <=> 2-Demethylmenaquinone 8 [cytosol] + H2O [periplasm] + trimethylamine [periplasm]

30. Hydrogenase (Demethylmenaquinone-8: 2 protons) (HYD3), EC 1.12.99.6
   2-Demethylmenaquinone 8 + Hydrogen => 2-Demethylmenaquinol 8  (cytosol)
   Genes: (BE46_RS18150 or BE46_RS07895) and (BE46_RS18155 or BE46_RS07880)

31. Dimethyl sulfoxide reductase (Demethylmenaquinol 8) (DMSOR2), EC 1.8.5.3
   2-Demethylmenaquinol 8 + Dimethyl sulfoxide => 2-Demethylmenaquinone 8 + Dimethyl sulfide + H2O  (cytosol)
   Genes: BE46_RS18495 and BE46_RS18500 and BE46_RS18505

32. NADH dehydrogenase (demethylmenaquinone-8 & 0 protons) (NADH9), EC 1.6.5.3
   2-Demethylmenaquinone 8 + H+ + NADH => 2-Demethylmenaquinol 8 + NAD+  (cytosol)
   Genes: WP_001340043.1 or BE46_RS17470

33. Dimethyl sulfoxide reductase (2-demethylmenaquinone), periplasmatic (DMSORdmqpp)
   2-Demethylmenaquinol 8 [cytosol] + Dimethyl sulfoxide [periplasm] => 2-Demethylmenaquinone 8 [cytosol] + Dimethyl sulfide [periplasm] + H2O [periplasm]

34. Trimethylamine N-oxide reductase (demethylmenaquinol 8) (TMAOR2), EC 1.6.6.9
   2-Demethylmenaquinol 8 + H+ + Trimethylamine N-oxide => 2-Demethylmenaquinone 8 + H2O + trimethylamine  (cytosol)
   Genes: BE46_RS18505 and BE46_RS18500 and BE46_RS18495

35. NADH dehydrogenase (ubiquinone-8 ) (NADH5), EC 1.6.5.3
   H+ + NADH + Ubiquinone-8 => NAD+ + Ubiquinol-8  (cytosol)
   Genes: BE46_RS17470 or WP_001340043.1

36. NADH dehydrogenase (ubiquinone-8 & 3.5 protons), periplasmatic (NADH6pp)
   4.5 H+ [cytosol] + NADH [cytosol] + Ubiquinone-8 [cytosol] => 3.5 H+ [periplasm] + NAD+ [cytosol] + Ubiquinol-8 [cytosol]

37. Nitrate reductase (Ubiquinol-8), periplasmatic (NO3R1pp)
   2 H+ [cytosol] + Nitrate [cytosol] + Ubiquinol-8 [cytosol] => H2O [cytosol] + 2 H+ [periplasm] + Nitrite [cytosol] + Ubiquinone-8 [cytosol]

38. Respiratory nitrate reductase, periplasmic (Ubiquinol), periplasmatic (NO3rPuqpp)
   Nitrate [periplasm] + Ubiquinol-8 [cytosol] => H2O [periplasm] + Nitrite [periplasm] + Ubiquinone-8 [cytosol]

39. sn-glycerol 3-phosphate:quinone oxidoreductase (SNG3PQOR)
   Glycerol 3-phosphate + Chinone <=> Dihydroxyacetone phosphate + Hydroquinone  (cytosol)
   Genes: WP_000448158.1

Genes: BE46_RS18505, BE46_RS18500, BE46_RS18495, WP_000055990.1, BE46_RS18315, BE46_RS19065, BE46_RS20250, WP_000796345.1, BE46_RS03125, BE46_RS18150, BE46_RS07895, BE46_RS18155, BE46_RS07880, BE46_RS17470, WP_001340043.1, BE46_RS00845, BE46_RS28840, WP_000448158.1